Cardiolipin Biosynthesis CL(14:0/16:0/20:0/22:1(9Z)) (SMP0008189, PW009047)

Organism: Saccharomyces cerevisiae
Category: Metabolic

Summary
The biosynthesis of cardiolipin (CL) begins in the endoplasmic reticulum. Glycerone phosphate interacts with an NADPH resulting in the release of NADP and glycerol 3-phosphate. Glycerol 3-phosphate reacts with glycerol-3-phosphate O-acyltransferase resulting in the release of 1-acyl-sn-glycerol 3-phosphate (lysophosphatidic acid or LysoPA). The resulting compound reacts with an acyl-CoA via lysophosphatidate acyltransferase, resulting in the release of a phosphatidic acid (PA or 1,2-diacyl-sn-glycerol 3-phosphate). Phosphatidic acid is transported to the mitochondrial outer membrane. Once in, it gets transported into the mitochondrial inner membrane. The phosphatidic acid reacts with cytidine triphosphate through a phosphatidate cytidyltransferase resulting in the release of a CDP-diacylglycerol (CDP-DG). The resulting compound reacts with a glycerol 3-phosphate through a CDP-diacylglycerol-glycerol-3-phosphate 3-phosphatidyltransferase resulting in the release of cytidine monophosphate and phosphatidylglycerophosphate (PGP). PGP reacts with phosphatidylglycerophosphatase GEP4 resulting in the release of phosphatidylglycerol (PG). PG reacts with a CDP-DG through a cardiolipin synthase resulting in the release of CL and cytidine monophosphate. Cardiolipin remodelling begins with the removal of an acyl chain to form 1-monolysocardiolipin (1-MLCL) via the lipase Cld1p. This is followed by the enzyme Taz1p transferring an acyl chain from a phospholipid (e.g. phosphatidylcholine) to reform cardiolipin.

Steps
1. Hydrogen Ion + Glycerone phosphate + NADPH => NADP + Glycerol 3-phosphate
2. (2E)-Hexadecenoyl-CoA + Glycerol 3-phosphate => Coenzyme A + 1-palmitoylglycerol 3-phosphate; catalyst: Glycerol-3-phosphate O-acyltransferase (GPT2, SCT1)
3. Palmityl-CoA + 1-palmitoylglycerol 3-phosphate => Coenzyme A + PA(14:0/16:0); catalyst: oleoyl-CoA: lysophosphatidate acyltransferase (LOA1, ALE1, TGL4, SLC1, TGL5)
4. Transport: PA(14:0/16:0) [Mitochondrial Outer Membrane] => PA(14:0/16:0) [Inner Membrane]; transporter: Ups1/Mdm35p heterodimer (UPS1, MDM35)
5. Transport: PA(14:0/16:0) [Endoplasmic Reticulum] => PA(14:0/16:0) [Mitochondrial Outer Membrane]; transporter: ERMES COMPLEX (MMM1, MDM12, MDM10, MDM34)
6. Cytidine triphosphate + Hydrogen Ion + PA(14:0/16:0) => CDP-DG(14:0/16:0) + Pyrophosphate; catalyst: Phosphatidate cytidylyltransferase (CDS1, TAM41); EC 2.7.7.41
7. CDP-DG(14:0/16:0) + Glycerol 3-phosphate => PGP(14:0/16:0) + Cytidine monophosphate + Hydrogen Ion; catalyst: CDP-diacylglycerol--glycerol-3-phosphate 3-phosphatidyltransferase (PGS1); EC 2.7.8.5
8. PGP(14:0/16:0) + Water => PG(14:0/16:0) + Phosphate; catalyst: Phosphatidylglycerophosphatase GEP4, mitochondrial (GEP4); EC 3.1.3.27
9. CDP-DG(20:0/22:1(9Z)) + PG(14:0/16:0) => Cytidine monophosphate + CL(14:0/16:0/20:0/22:1(9Z)) + Hydrogen Ion; catalyst: Cardiolipin synthase (CMP-forming) (CRD1); EC 2.7.8.41
10. CL(14:0/16:0/20:0/22:1(9Z)) => CL(14:0/16:0/20:0/22:1(9Z)) (the change is not specified)
11. CL(14:0/16:0/20:0/22:1(9Z)) => 1-MLCL(0:0/14:0/16:0/20:0); catalyst: lipase Cldp1 (CENPK1137D_3078)
12. 1-MLCL(0:0/14:0/16:0/20:0) => 2-MLCL(14:0/16:0/20:0/0:0)
13. 2-MLCL(14:0/16:0/20:0/0:0) => 2-MLCL(14:0/16:0/20:0/0:0) (the change is not specified)
14. 2-MLCL(14:0/16:0/20:0/0:0) => CL(14:0/16:0/20:0/22:1(9Z)); catalyst: transacylase Taz1p (CENPK1137D_1833)

Proteins
Glycerol-3-phosphate O-acyltransferase 2 (GPT2, P36148); Glycerol-3-phosphate O-acyltransferase 1 (SCT1, P32784); acyl-CoA:lyso-phospholipid acyltransferase (ALE1, Q08548); Probable 1-acyl-sn-glycerol-3-phosphate acyltransferase (SLC1, P33333); Lipase 4 (TGL4, P36165); Lysophosphatidic acid:oleoyl-CoA acyltransferase 1 (LOA1, Q06508); Lipase 5 (TGL5, Q12043); CDP-diacylglycerol--glycerol-3-phosphate 3-phosphatidyltransferase (PGS1, P25578); Phosphatidate cytidylyltransferase, mitochondrial (TAM41, P53230); Phosphatidylglycerophosphatase GEP4, mitochondrial (GEP4, P38812); Protein UPS1, mitochondrial (UPS1, Q05776); Mitochondrial distribution and morphology protein 34 (MDM34, P53083); Phosphatidate cytidylyltransferase (CDS1, P38221); Mitochondrial distribution and morphology protein 35 (MDM35, O60200); Maintenance of mitochondrial morphology protein 1 (MMM1, P41800); Mitochondrial distribution and morphology protein 10 (MDM10, P18409); Mitochondrial distribution and morphology protein 12 (MDM12, Q92328); Cardiolipin synthase (CMP-forming) (CRD1, Q07560); lipase Cldp1 (CENPK1137D_3078, N1P9W4); transacylase Taz1p (CENPK1137D_1833, N1NWI7)

Metabolites
(2E)-Hexadecenoyl-CoA; 1-MLCL(0:0/14:0/16:0/20:0); 1-palmitoylglycerol 3-phosphate; 2-MLCL(14:0/16:0/20:0/0:0); CDP-DG(14:0/16:0); CDP-DG(20:0/22:1(9Z)); CL(14:0/16:0/20:0/22:1(9Z)); Coenzyme A; Cytidine monophosphate; Cytidine triphosphate; Glycerol 3-phosphate; Glycerone phosphate; Hydrogen Ion; NADP; NADPH; PA(14:0/16:0); PG(14:0/16:0); PGP(14:0/16:0); Palmityl-CoA; Phosphate; Pyrophosphate; Water